Ascorbate and aldarate metabolism in Enterococcus faecium E3083
Subsystem of AGORA2 Enterococcus faecium E3083, a genome-scale metabolic model of Enterococcus faecium E3083, version 2.01. It holds 3 reactions and 2 genes.

1. L-ascorbate 6-phosphate lactonase (ASCBPL), EC 3.1.1.-
   L-ascorbate-6-phosphate + H2O => 3-keto-L-gulonate-6-phosphate + H+  (cytosol)
   Genes: OKO_RS03315

2. glucarate dehydratase (GLCRD), EC 4.2.1.40
   D-glucarate(2-) => 5-Dehydro-4-deoxy-D-glucarate + H2O  (cytosol)
   Genes: OKO_RS06440

3. D-glucarate hydro-lyase (GLCRHL), EC 4.2.1.40
   D-glucarate(2-) => 2-Dehydro-3-deoxy-D-glucarate + H2O  (cytosol)
   Genes: OKO_RS06440

Genes: OKO_RS03315, OKO_RS06440